Propanoate metabolism in Limosilactobacillus panis DSM 6035
Subsystem of Lactobacillus panis DSM 6035 (Tjmoutinho/Lactobacillus), a genome-scale metabolic model of Limosilactobacillus panis DSM 6035. It holds 10 reactions and 16 genes.
The model file names no subsystems; reactions are grouped by the subsystem or pathway that their identifiers have in BiGG, VMH, KEGG or MetaCyc, so a group may be only a fragment of its pathway.

1. (S)-2-Methyl-3-oxopropanoyl-CoA:pyruvate carboxyltransferase (rxn00678_c), EC 2.1.3.1
   Pyruvate + D-methylmalonyl-CoA ⇌ Oxaloacetate + Propionyl-CoA  (cytosol)
   Genes: 1423782_._3_._peg_._932

2. Malonyl-CoA:pyruvate carboxytransferase (rxn00258_c), EC 2.1.3.1
   Pyruvate + Malonyl-CoA ⇌ Acetyl-CoA + Oxaloacetate  (cytosol)
   Genes: 1423782_._3_._peg_._932

3. propanoyl-CoA:phosphate propanoyltransferase (rxn00670_c), EC 2.3.1.-, 2.3.1.222, 2.3.1.8
   Phosphate + Propionyl-CoA ⇌ CoA + Propionyl phosphate  (cytosol)
   Genes: 1423782_._3_._peg_._158

4. ATP:propanoate phosphotransferase (rxn00985_c), EC 2.7.2.1, 2.7.2.15
   ATP + Propionate ⇌ ADP + Propionyl phosphate  (cytosol)
   Genes: 1423782_._3_._peg_._366

5. Propane-1,2-diol hydro-lyase (rxn01709_c), EC 4.2.1.28
   1,2-Propanediol → H2O + Propanal  (cytosol)
   Genes: (1423782_._3_._peg_._1276 or 1423782_._3_._peg_._275) or 1423782_._3_._peg_._1278 or 1423782_._3_._peg_._1277

6. Propane-1,3-diol:NAD+ 1-oxidoreductase (rxn01710_c), EC 1.1.1.1, 1.1.1.202
   NADH + H+ + Propanal ⇌ NAD + Optal  (cytosol)
   Genes: 1423782_._3_._peg_._191

7. 3-oxopropanoate:NADP+ oxidoreductase (CoA-malonylating) (rxn00532_c), EC 1.2.1.-, 1.2.1.18, 1.2.1.75
   NADP + CoA + 3-Oxopropanoate ⇌ NADPH + H+ + Malonyl-CoA  (cytosol)
   Genes: 1423782_._3_._peg_._2188

8. (S)-Methylmalonyl-CoA hydrolase (rxn01995_c), EC 3.1.2.17
   H2O + D-methylmalonyl-CoA ⇌ CoA + H+ + Methylmalonate  (cytosol)
   Genes: 1423782_._3_._peg_._240

9. 2-Hydroxybutyrate:NAD+ oxidoreductase (rxn00741_c), EC 1.1.1.27
   NAD + 2-Hydroxybutyrate ⇌ NADH + H+ + 2-Oxobutyrate  (cytosol)
   Genes: 1423782_._3_._peg_._1596 or 1423782_._3_._peg_._1859 or 1423782_._3_._peg_._1937 or 1423782_._3_._peg_._301 or 1423782_._3_._peg_._657 or 1423782_._3_._peg_._895

10. propanoyl-CoA:formate C-propanoyltransferase (rxn04794_c), EC 2.3.1.-, 2.3.1.54
   CoA + 2-Oxobutyrate → Formate + Propionyl-CoA  (cytosol)

Genes: 1423782_._3_._peg_._932, 1423782_._3_._peg_._1276, 1423782_._3_._peg_._275, 1423782_._3_._peg_._1278, 1423782_._3_._peg_._1277, 1423782_._3_._peg_._2188, 1423782_._3_._peg_._158, 1423782_._3_._peg_._366, 1423782_._3_._peg_._240, 1423782_._3_._peg_._191, 1423782_._3_._peg_._1596, 1423782_._3_._peg_._1859, 1423782_._3_._peg_._1937, 1423782_._3_._peg_._301, 1423782_._3_._peg_._657, 1423782_._3_._peg_._895